One subsystem of AGORA2 Escherichia coli TW10598, a genome-scale metabolic model of Escherichia coli TW10598, version 2.01: 4 reactions and 4 genes.

reaction | equation | compartment | EC | gene rule | PMID
Adenine Phosphoribosyltransferase | Adenine + 5-Phospho-alpha-D-ribose 1-diphosphate -> AMP + Diphosphate | cytosol | 2.4.2.7, 2.4.2.8 | TW10598_RS04360 | -
Guanine Phosphoribosyltransferase | Guanine + 5-Phospho-alpha-D-ribose 1-diphosphate -> GMP + Diphosphate | cytosol | 2.4.2.22, 2.4.2.7, 2.4.2.8 | TW10598_RS02270 or TW10598_RS03105 | -
Hypoxanthine Phosphoribosyltransferase (Hypoxanthine) | Hypoxanthine + 5-Phospho-alpha-D-ribose 1-diphosphate -> IMP + Diphosphate | cytosol | 2.4.2.8 | TW10598_RS02270 | -
uracil phosphoribosyltransferase | 5-Phospho-alpha-D-ribose 1-diphosphate + uracil -> Diphosphate + UMP | cytosol | 2.4.2.9 | unknown gene and TW10598_RS16010 | -

Genes: TW10598_RS04360, TW10598_RS02270, TW10598_RS03105, TW10598_RS16010

Subsystem: Nucleotide salvage pathway